Cardiolipin Biosynthesis CL(18:0/20:4(5Z,8Z,11Z,14Z)/20:2(11Z,14Z)/20:2(11Z,14Z)) (SMP0335403)

Organism: Mus musculus
Category: Metabolite Pathway / Metabolic

Summary:
Cardiolipin (CL) is an important component of the inner mitochondrial membrane where it constitutes about 20% of the total lipid composition. It is essential for the optimal function of numerous enzymes that are involved in mitochondrial energy metabolism (Wikipedia). Cardiolipin biosynthesis occurs mainly in the mitochondria, but there also exists an alternative synthesis route for CDP-diacylglycerol that takes place in the endoplasmic reticulum. This second route may supplement this pathway. All membrane-localized enzymes are coloured dark green in the image. First, dihydroxyacetone phosphate (or glycerone phosphate) from glycolysis is used by the cytosolic enzyme glycerol-3-phosphate dehydrogenase [NAD(+)] to synthesize sn-glycerol 3-phosphate. Second, the mitochondrial outer membrane enzyme glycerol-3-phosphate acyltransferase esterifies an acyl-group to the sn-1 position of sn-glycerol 3-phosphate to form 1-acyl-sn-glycerol 3-phosphate (lysophosphatidic acid or LPA). Third, the enzyme 1-acyl-sn-glycerol-3-phosphate acyltransferase converts LPA into phosphatidic acid (PA or 1,2-diacyl-sn-glycerol 3-phosphate) by esterifying an acyl-group to the sn-2 position of the glycerol backbone. PA is then transferred to the inner mitochondrial membrane to continue cardiolipin synthesis. Fourth, magnesium-dependent phosphatidate cytidylyltransferase catalyzes the conversion of PA into CDP-diacylglycerol. Fifth, CDP-diacylglycerol--glycerol-3-phosphate 3-phosphatidyltransferase synthesizes phosphatidylglycerophosphate (PGP). Sixth, phosphatidylglycerophosphatase and protein-tyrosine phosphatase dephosphorylates PGP to form phosphatidylglycerol (PG). Last, cardiolipin synthase catalyzes the synthesis of cardiolipin by transferring a phosphatidyl group from a second CDP-diacylglycerol to PG. It requires a divalent metal cation cofactor.

References:
PMID 3027100, PMID 3755721, PMID 3015943, PMID 1721057, PMID 16682971, PMID 16141072